One subsystem of AGORA2 Helicobacter pylori UM054, a genome-scale metabolic model of Helicobacter pylori UM054, version 2.01: 3 reactions and 3 genes.
Reactions are grouped by the subsystem they have in other AGORA2 strains.

1. 6, 7-Dihydropteridine Reductase, EC 1.5.1.34
   6,7-dihydrobiopterin + H+ + NADH => NAD+ + 5,6,7,8-tetrahydrobiopterin  (cytoplasm)
   Genes: H265_RS0103330 or H265_RS0102860

2. GTP Cyclohydrolase I, EC 3.5.4.16
   GTP + H2O => 7,8-dihydroneopterin 3-triphosphate(4-) + Formate + H+  (cytoplasm)
   Genes: 1287062.3.1577_1.peg

3. NADPH:6, 7-Dihydropteridine Oxidoreductase Ec:1.5.1.34
   6,7-dihydrobiopterin + H+ + NADPH => NADP+ + 5,6,7,8-tetrahydrobiopterin  (cytoplasm)
   Genes: H265_RS0103330 or H265_RS0102860

Genes: H265_RS0103330, H265_RS0102860, 1287062.3.1577_1.peg

Subsystem: Tetrahydrobiopterin metabolism